Path2Models BMID000000140546: genome-scale metabolic model of Desulfobacca acetoxidans (strain ATCC 700848 / DSM 11109 / ASRB2)
Generated automatically from KEGG and MetaCyc with the SuBliMinaL Toolbox for the Path2Models project (PMID 24180668). The file also holds 1591 placeholder transport steps without genes, one for each metabolite, which are not listed.

The model has 1544 reactions, 3119 metabolites and 1189 genes. Metabolites by compartment: intracellular 1543, extracellular 1543, biomass 33.
The model assigns no subsystems; reactions are grouped by the KEGG pathway of their KEGG reaction, so a group may be only a fragment of its pathway. Arrows are two-way because the pipeline did not curate directions.

Subsystems (reactions, genes):
- Reactions with no subsystem: 659, 401
- Purine metabolism: 84, 96
- Pyrimidine metabolism: 54, 53
- Amino sugar and nucleotide sugar metabolism: 47, 55
- Arginine and proline metabolism: 43, 58
- Porphyrin and chlorophyll metabolism: 43, 62
- Glycolysis / Gluconeogenesis: 39, 71
- Pyruvate metabolism: 35, 64
- Methane metabolism: 33, 84
- Phenylalanine, tyrosine and tryptophan biosynthesis: 31, 48
- Carbon fixation pathways in prokaryotes: 29, 84
- Fatty acid biosynthesis: 28, 7
- Aminoacyl-tRNA biosynthesis: 26, 57
- Citrate cycle (TCA cycle): 25, 42
- Valine, leucine and isoleucine biosynthesis: 25, 23
- Alanine, aspartate and glutamate metabolism: 24, 52
- Cysteine and methionine metabolism: 22, 29
- Glycine, serine and threonine metabolism: 21, 32
- Glyoxylate and dicarboxylate metabolism: 21, 23
- Nicotinate and nicotinamide metabolism: 21, 18
- Carbon fixation in photosynthetic organisms: 20, 31
- Starch and sucrose metabolism: 20, 27
- Pantothenate and CoA biosynthesis: 20, 31
- One carbon pool by folate: 19, 23
- Folate biosynthesis: 19, 15
- Lipopolysaccharide biosynthesis: 18, 20
- Pentose phosphate pathway: 17, 26
- Butanoate metabolism: 17, 25
- Nitrogen metabolism: 17, 36
- Glycerophospholipid metabolism: 17, 29
- Terpenoid backbone biosynthesis: 17, 20
- Ubiquinone and other terpenoid-quinone biosynthesis: 16, 12
- Lysine biosynthesis: 16, 24
- Biotin metabolism: 16, 13
- Fructose and mannose metabolism: 14, 16
- Peptidoglycan biosynthesis: 14, 20
- Phenylalanine metabolism: 13, 21
- Galactose metabolism: 12, 8
- Vitamin B6 metabolism: 12, 8
- Valine, leucine and isoleucine degradation: 11, 20
- Histidine metabolism: 11, 23
- Riboflavin metabolism: 11, 12
- Thiamine metabolism: 10, 12
- Sulfur metabolism: 8, 8
- Selenocompound metabolism: 8, 9
- Propanoate metabolism: 7, 11
- Tyrosine metabolism: 7, 6
- Tryptophan metabolism: 7, 5
- Biosynthesis of unsaturated fatty acids: 6, 5
- Fatty acid degradation: 6, 8
- D-Glutamine and D-glutamate metabolism: 6, 26
- Streptomycin biosynthesis: 6, 13
- Benzoate degradation: 6, 6
- alpha-Linolenic acid metabolism: 6, 3
- Steroid degradation: 6, 1
- Glutathione metabolism: 5, 3
- C5-Branched dibasic acid metabolism: 5, 10
- Aminobenzoate degradation: 5, 7
- Inositol phosphate metabolism: 4, 4
- Phosphonate and phosphinate metabolism: 4, 5
- Polyketide sugar unit biosynthesis: 4, 11
- Chloroalkane and chloroalkene degradation: 4, 5
- Lipoic acid metabolism: 4, 2
- Pentose and glucuronate interconversions: 3, 8
- Taurine and hypotaurine metabolism: 3, 5
- Cyanoamino acid metabolism: 3, 11
- Glucosinolate biosynthesis: 3, 3
- Lysine degradation: 3, 4
- beta-Alanine metabolism: 3, 6
- Glycerolipid metabolism: 3, 10
- Xylene degradation: 3, 1
- Styrene degradation: 3, 1
- Novobiocin biosynthesis: 2, 4
- Isoquinoline alkaloid biosynthesis: 2, 3
- Tropane, piperidine and pyridine alkaloid biosynthesis: 2, 7
- D-Alanine metabolism: 2, 4
- Butirosin and neomycin biosynthesis: 2, 3
- Naphthalene degradation: 2, 1
- Nitrotoluene degradation: 2, 9
- Sesquiterpenoid and triterpenoid biosynthesis: 2, 2
- Fatty acid elongation: 2, 4
- Sphingolipid metabolism: 2, 1
- Retinol metabolism: 2, 1
- Toluene degradation: 2, 3
- Dioxin degradation: 2, 1
- Ascorbate and aldarate metabolism: 1, 5
- Caprolactam degradation: 1, 2
- Benzoxazinoid biosynthesis: 1, 4
- Biosynthesis of vancomycin group antibiotics: 1, 5
- Zeatin biosynthesis: 1, 1
- Biosynthesis of ansamycins: 1, 1
- Chlorocyclohexane and chlorobenzene degradation: 1, 1

Biomass reaction BIOMASS_REACTION: glycine + L-tyrosine zwitterion + L-aspartate(1-) + L-lysinium(1+) + L-threonine zwitterion + L-isoleucine zwitterion + L-leucine zwitterion + L-valine zwitterion + L-argininium(1+) + L-asparagine zwitterion + glutamate(1-) + L-glutamine zwitterion + L-proline + L-histidine zwitterion + L-alanine zwitterion + L-serine + L-cysteine zwitterion + L-methionine zwitterion + L-phenylalanine + L-tryptophan zwitterion + AMP + GMP(3-) + CMP + UMP(2-) + dAMP + dGMP(2-) + dCMP(2-) + dTMP + glycogen + ATP => ADP + phosphate + biomass